bin25.mdl (vicru93/Community-scale-metabolic-modelling-in-AD): Porphyrin and chlorophyll metabolism
Organism: an organism or community that the file does not name
19 reactions and 11 genes.
The model file names no subsystems; reactions are grouped by the subsystem or pathway that their identifiers have in BiGG, VMH, KEGG or MetaCyc, so a group may be only a fragment of its pathway.

reaction | equation | compartment | EC | gene rule | PMID
rxn00029_c0: 5-aminolevulinate hydro-lyase (adding 5-aminolevulinate and cyclizing; porphobilinogen-forming) | 2 5-Aminolevulinate => 2 H2O + H+ + Porphobilinogen | cytosol | 4.2.1.24 | bin25_SPAdes_re-assembly_contigs.fa_assembly.RAST.CDS.120_mRNA and bin25_SPAdes_re-assembly_contigs.fa_assembly.RAST.CDS.120 | -
rxn00060_c0: porphobilinogen:(4-[2-carboxyethyl]-3-[carboxymethyl]pyrrol-2-yl)methyltransferase (hydrolysing) | H2O + 4 Porphobilinogen => 4 NH3 + Hydroxymethylbilane | cytosol | 4.3.1.8, 2.5.1.61 | bin25_SPAdes_re-assembly_contigs.fa_assembly.RAST.CDS.123_mRNA and bin25_SPAdes_re-assembly_contigs.fa_assembly.RAST.CDS.123 | -
rxn02264_c0: Hydroxymethylbilane hydro-lyase(cyclizing) | Hydroxymethylbilane <=> H2O + UroporphyrinogenIII | cytosol | 4.2.1.75 | bin25_SPAdes_re-assembly_contigs.fa_assembly.RAST.CDS.122 | -
rxn02288_c0: Uroporphyrinogen-III carboxy-lyase | 4 H+ + UroporphyrinogenIII => 4 CO2 + CoproporphyrinogenIII | cytosol | 4.1.1.37 | - | -
rxn04704_c0: coproporphyrinogen-III:S-adenosyl-L-methionine oxidoreductase(decarboxylating) | CoproporphyrinogenIII + 2 S-Adenosyl-L-methionine => 2 CO2 + 2 L-Methionine + ProtoporphyrinogenIX + 2 5'-Deoxyadenosine | cytosol | 1.3.99.22, 1.3.98.3 | - | -
rxn02774_c0: S-Adenosyl-L-methionine:uroporphyrin-III C-methyltransferase | NAD + Precorrin 2 <=> NADH + 2 H+ + Sirohydrochlorin | cytosol | 1.3.1.76 | bin25_SPAdes_re-assembly_contigs.fa_assembly.RAST.CDS.125 | -
rxn02056_c0: S-Adenosyl-L-methionine:uroporphyrin-III C-methyltransferase | 2 H+ + Siroheme <=> Sirohydrochlorin + Fe2+ | cytosol | 4.99.1.4 | bin25_SPAdes_re-assembly_contigs.fa_assembly.RAST.CDS.125 | -
rxn00224_c0: protoheme ferro-lyase (protoporphyrin-forming) | Protoporphyrin + Fe2+ => Heme + 2 H+ | cytosol | 4.99.1.1 | - | -
rxn01629_c0: (S)-4-Amino-5-oxopentanoate 4,5-aminomutase | 5-Aminolevulinate <=> L-Glutamate1-semialdehyde | cytosol | 5.4.3.8 | bin25_SPAdes_re-assembly_contigs.fa_assembly.RAST.CDS.116_mRNA and bin25_SPAdes_re-assembly_contigs.fa_assembly.RAST.CDS.116 | -
rxn06979_c0: cobyrinate:L-glutamine amido-ligase (ADP-forming) | 2 H2O + 2 ATP + 2 L-Glutamine + Cobyrinate => 2 ADP + 2 Phosphate + 2 L-Glutamate + 2 H+ + Cob(II)yrinate diamide | cytosol | 6.3.5.11 | bin25_SPAdes_re-assembly_contigs.fa_assembly.RAST.CDS.2148 and bin25_SPAdes_re-assembly_contigs.fa_assembly.RAST.CDS.2148_mRNA | -
rxn07588_c0: rxn07588 | S-Adenosyl-L-methionine + Cobalt-precorrin 6B <=> S-Adenosyl-homocysteine + H+ + Cobalt-precorrin 7 | cytosol | 2.1.1.132, 2.1.1.- | bin25_SPAdes_re-assembly_contigs.fa_assembly.RAST.CDS.2236 | -
rxn07589_c0: S-adenosyl-L-methionine:precorrin-7 C15-methyltransferase (C-12-decarboxylating) | S-Adenosyl-L-methionine + Cobalt-precorrin 7 => CO2 + S-Adenosyl-homocysteine + Cobalt-precorrin 8 | cytosol | 2.1.1.196 | bin25_SPAdes_re-assembly_contigs.fa_assembly.RAST.CDS.2236 | -
rxn39860_c0: S-adenosyl-L-methionine:cobalt-precorrin-7 C5-methyltransferase | S-Adenosyl-L-methionine + Cobalt-precorrin 7 => S-Adenosyl-homocysteine + H+ + Cobalt-precorrin 8 | cytosol | 2.1.1.289 | bin25_SPAdes_re-assembly_contigs.fa_assembly.RAST.CDS.2236 | -
rxn05029_c0: ATP:cobinamide Cobeta-adenosyltransferase | ATP + H+ + Cobinamide => Triphosphate + Adenosyl cobinamide | cytosol | 2.5.1.17 | - | -
rxn03536_c0: Adenosyl cobinamide kinase | Adenosyl cobinamide + ATP => Adenosyl cobinamide phosphate + ADP + H+ | cytosol | 2.7.1.156 | - | -
rxn03537_c0: Adenosyl cobinamide phosphate guanyltransferase | GTP + Adenosyl cobinamide phosphate => Adenosylcobinamide-GDP + PPi + H+ | cytosol | 2.7.7.62 | - | -
rxn03538_c0: Adenosylcobalamin 5'-phosphate synthase | alpha-Ribazole + Adenosylcobinamide-GDP => H+ + GMP + Calomide | cytosol | 2.7.8.26 | - | -
rxn02897_c0: Nicotinate-nucleotide:dimethylbenzimidazole phospho-D-ribosyltransferase | Nicotinate ribonucleotide + Dimethylbenzimidazole => H+ + Niacin + alpha-Ribazole 5'-phosphate | cytosol | 2.4.2.21 | - | -
rxn03150_c0: alpha-ribazole 5-phosphate phosphatase | alpha-Ribazole 5'-phosphate + H2O => alpha-Ribazole + Phosphate | cytosol | 3.1.3.73 | - | -